Cardiolipin Biosynthesis CL(i-13:0/i-16:0/i-18:0/i-12:0) (SMP0058407, PW059332)

Organism: Homo sapiens
Category: Disease

Summary:
Cardiolipin (CL) is an important component of the inner mitochondrial membrane where it constitutes about 20% of the total lipid composition. It is essential for the optimal function of numerous enzymes that are involved in mitochondrial energy metabolism. (Wikipedia) Cardiolipin biosynthesis occurs mainly in the mitochondria, but there also exists an alternative synthesis route for CDP-diacylglycerol that takes place in the endoplasmic reticulum. This second route may supplement this pathway. All membrane-localized enzymes are coloured dark green in the image. First, dihydroxyacetone phosphate (or glycerone phosphate) from glycolysis is used by the cytosolic enzyme glycerol-3-phosphate dehydrogenase [NAD(+)] to synthesize sn-glycerol 3-phosphate. Second, the mitochondrial outer membrane enzyme glycerol-3-phosphate acyltransferase esterifies an acyl-group to the sn-1 position of sn-glycerol 3-phosphate to form 1-acyl-sn-glycerol 3-phosphate (lysophosphatidic acid or LPA). Third, the enzyme 1-acyl-sn-glycerol-3-phosphate acyltransferase converts LPA into phosphatidic acid (PA or 1,2-diacyl-sn-glycerol 3-phosphate) by esterifying an acyl-group to the sn-2 position of the glycerol backbone. PA is then transferred to the inner mitochondrial membrane to continue cardiolipin synthesis. Fourth, magnesium-dependent phosphatidate cytidylyltransferase catalyzes the conversion of PA into CDP-diacylglycerol. Fifth, CDP-diacylglycerol--glycerol-3-phosphate 3-phosphatidyltransferase synthesizes phosphatidylglycerophosphate (PGP). Sixth, phosphatidylglycerophosphatase and protein-tyrosine phosphatase dephosphorylates PGP to form phosphatidylglycerol (PG). Last, cardiolipin synthase catalyzes the synthesis of cardiolipin by transferring a phosphatidyl group from a second CDP-diacylglycerol to PG. It requires a divalent metal cation cofactor. Newly synthesized cardiolipins undergo remodeling, a process carried out by the enzyme tafazzin. A mutated tafazzin gene disrupts this post-synthetic remodeling and causes Barth syndrome (BTHS), an X-linked human disease (PMID: 16973164). BTHS patients seem to lack acyl specificity and consequently, many potential cardiolipin species can exist (PMID: 16226238).

Proteins:
Phosphatidate cytidylyltransferase 2 (CDS2, O95674); Cardiolipin synthase (CRLS1, Q9UJA2); CDP-diacylglycerol--glycerol-3-phosphate 3-phosphatidyltransferase, mitochondrial (PGS1, Q32NB8); Glycerol-3-phosphate acyltransferase 1, mitochondrial (GPAM, Q9HCL2); Glycerol-3-phosphate dehydrogenase [NAD(+)], cytoplasmic (GPD1, P21695); Phosphatidylglycerophosphatase and protein-tyrosine phosphatase 1 (PTPMT1, Q8WUK0); 1-acyl-sn-glycerol-3-phosphate acyltransferase epsilon (AGPAT5, Q9NUQ2)

Metabolites:
CDP-DG(i-13:0/i-16:0); CDP-DG(i-18:0/i-12:0); CL(i-13:0/i-16:0/i-18:0/i-12:0); Coenzyme A; Cytidine monophosphate; Cytidine triphosphate; Dihydroxyacetone phosphate; Glycerol 3-phosphate; Hydrogen Ion; Isohexadecanoyl-CoA; Isotridecanoyl-CoA; LPA(i-13:0/0:0); NAD; NADH; PA(i-13:0/i-16:0); PG(i-13:0/i-16:0); PGP(i-13:0/i-16:0); Phosphate; Pyrophosphate; Water

Reactions:
1. NADH + Dihydroxyacetone phosphate + Hydrogen Ion => NAD + Glycerol 3-phosphate; enzyme: Glycerol-3-phosphate dehydrogenase [NAD(+)], cytoplasmic (GPD1)
2. Isotridecanoyl-CoA + Glycerol 3-phosphate => Coenzyme A + LPA(i-13:0/0:0); enzyme: Glycerol-3-phosphate acyltransferase 1, mitochondrial (GPAM)
3. LPA(i-13:0/0:0) + Isohexadecanoyl-CoA => Coenzyme A + PA(i-13:0/i-16:0); enzyme: 1-acyl-sn-glycerol-3-phosphate acyltransferase epsilon (AGPAT5)
4. PA(i-13:0/i-16:0) + Cytidine triphosphate => CDP-DG(i-13:0/i-16:0) + Pyrophosphate; enzyme: Phosphatidate cytidylyltransferase 2 (CDS2); EC 2.7.7.41
5. CDP-DG(i-13:0/i-16:0) + Glycerol 3-phosphate => Cytidine monophosphate + PGP(i-13:0/i-16:0); enzyme: CDP-diacylglycerol--glycerol-3-phosphate 3-phosphatidyltransferase, mitochondrial (PGS1); EC 2.7.8.5
6. Water + PGP(i-13:0/i-16:0) => PG(i-13:0/i-16:0) + Phosphate; enzyme: Phosphatidylglycerophosphatase and protein-tyrosine phosphatase 1 (PTPMT1)
7. PG(i-13:0/i-16:0) + CDP-DG(i-18:0/i-12:0) => Cytidine monophosphate + CL(i-13:0/i-16:0/i-18:0/i-12:0); enzyme: Cardiolipin synthase (CRLS1)

Linked pathways:
Glycolysis via Dihydroxyacetone phosphate

References:
PMID 16678169, PMID 21173190, PMID 22409430, PMID 18238778, PMID 16460752, PMID 24549054, PMID 7772607, PMID 14702039, PMID 17974005